A KEGG organism pathway
Organism: Paenibacillus sp. FSL R5-0912 (Prokaryotes > Bacteria > Bacilli > Paenibacillus)
Genes are placed on KEGG's reference pathway by orthology. The organism may not use every step.

Reactions
  L-Selenocysteine => L-Alanine + Hydrogen selenide. L-Selenocysteine + Reduced acceptor <=> Hydrogen selenide + L-Alanine + Acceptor (R03599, EC 4.4.1.16). Catalysed by cysteine desulfurase / selenocysteine lyase: R50912_10395.
  L-Seryl-tRNA(Sec) + Selenophosphoric acid => L-Selenocysteinyl-tRNA(Sec). L-Seryl-tRNA(Sec) + Selenophosphoric acid <=> L-Selenocysteinyl-tRNA(Sec) + Orthophosphate (R08219, EC 2.9.1.1). Catalysed by L-seryl-tRNA(Ser) seleniumtransferase: R50912_09130, R50912_29985.
  Selenate => Adenylyl selenate. ATP + Selenate <=> Diphosphate + Adenylyl selenate (R04929, EC 2.7.7.4). Catalysed by sulfate adenylyltransferase: sat (R50912_30630).
  L-Selenocysteine => L-Selenocystathionine. O-Phosphorylhomoserine + L-Selenocysteine <=> L-Selenocystathionine + Orthophosphate (R04944, EC 2.5.1.48). Catalysed by cystathionine gamma-synthase: R50912_09695.
  L-Selenocystathionine => Selenohomocysteine. L-Selenocystathionine + H2O <=> Selenohomocysteine + Ammonia + Pyruvate (R04941, EC 4.4.1.13). Catalysed by cysteine-S-conjugate beta-lyase: R50912_11795.
  Selenohomocysteine => L-Selenomethionine. Selenohomocysteine + 5-Methyltetrahydropteroyltri-L-glutamate <=> L-Selenomethionine + Tetrahydropteroyltri-L-glutamate (R09365, EC 2.1.1.13, 2.1.1.14). Catalysed by 5-methyltetrahydrofolate--homocysteine methyltransferase: R50912_18930; 5-methyltetrahydropteroyltriglutamate--homocysteine methyltransferase: R50912_23140; methionine synthase / methylenetetrahydrofolate reductase (NADH): R50912_14840.
  L-Selenomethionine => Selenomethionyl-tRNA(Met). ATP + L-Selenomethionine + tRNA(Met) <=> AMP + Diphosphate + Selenomethionyl-tRNA(Met) (R04773, EC 6.1.1.10). Catalysed by methionyl-tRNA synthetase: R50912_14540, R50912_22915.
  L-Selenocysteine => L-Selenocystathionine. O-Succinyl-L-homoserine + L-Selenocysteine <=> L-Selenocystathionine + Succinate (R04946, EC 2.5.1.48). Catalysed by cystathionine gamma-synthase: R50912_09695.
  Selenite => Hydrogen selenide. Hydrogen selenide + 3 NADP+ + 3 H2O <=> Selenite + 3 NADPH + 5 H+ (R03596, EC 1.8.1.9). Catalysed by thioredoxin reductase (NADPH): R50912_00805, R50912_03020, R50912_29875.
  Methylselenic acid => Methaneselenol. 2 NADPH + 2 H+ + Methylselenic acid <=> 2 NADP+ + 2 H2O + Methaneselenol (R09372, EC 1.8.1.9). Catalysed by thioredoxin reductase (NADPH): R50912_00805, R50912_03020, R50912_29875.

The pathway described above: Selenocompound metabolism - Paenibacillus sp. FSL R5-0912
KEGG pathway paeq00450
Class: Metabolism > Metabolism of other amino acids
